A KEGG organism pathway
Organism: Haloferax volcanii wsp1 (Prokaryotes > Archaea > Methanobacteriota > Haloferax) (part 1 of 2)
Projected from a reference pathway through KEGG orthologs, so not all of it need apply to this organism.

[Reaction sequence 1]
Step 1: 5-Amino-6-(1-D-ribitylamino)uracil <=> 5-Amino-5-(4-hydroxybenzyl)-6-(D-ribitylimino)-5,6-dihydrouracil. 5-Amino-6-(1-D-ribitylamino)uracil + L-Tyrosine + S-Adenosyl-L-methionine <=> 5-Amino-5-(4-hydroxybenzyl)-6-(D-ribitylimino)-5,6-dihydrouracil + Iminoglycine + L-Methionine + 5'-Deoxyadenosine (R12161, EC 2.5.1.147). Catalysed by 5-amino-6-(D-ribitylamino)uracil---L-tyrosine 4-hydroxyphenyl transferase: cofH (G3A49_14430).
Step 2: 5-Amino-5-(4-hydroxybenzyl)-6-(D-ribitylimino)-5,6-dihydrouracil <=> 7,8-Didemethyl-8-hydroxy-5-deazariboflavin. 5-Amino-5-(4-hydroxybenzyl)-6-(D-ribitylimino)-5,6-dihydrouracil + S-Adenosyl-L-methionine <=> 7,8-Didemethyl-8-hydroxy-5-deazariboflavin + Ammonia + L-Methionine + 5'-Deoxyadenosine (R12162, EC 4.3.1.32). Catalysed by 7,8-didemethyl-8-hydroxy-5-deazariboflavin synthase: cofG (G3A49_14445).
Step 3: New starting compound: (2S)-2-Phospholactate <=> (2S)-Lactyl-2-diphospho-5'-guanosine. (2S)-2-Phospholactate + GTP <=> (2S)-Lactyl-2-diphospho-5'-guanosine + Diphosphate (R09397, EC 2.7.7.68). Catalysed by 2-phospho-L-lactate/phosphoenolpyruvate guanylyltransferase: cofC (G3A49_14450).
Step 4: (2S)-Lactyl-2-diphospho-5'-guanosine + 7,8-Didemethyl-8-hydroxy-5-deazariboflavin <=> Coenzyme F420-0. 7,8-Didemethyl-8-hydroxy-5-deazariboflavin + (2S)-Lactyl-2-diphospho-5'-guanosine <=> Coenzyme F420-0 + GMP (R09398, EC 2.7.8.28). Catalysed by LPPG:FO 2-phospho-L-lactate transferase: G3A49_15620.
Step 5: Coenzyme F420-0 <=> Coenzyme F420-1. Coenzyme F420-0 + GTP + L-Glutamate <=> Coenzyme F420-1 + GDP + Orthophosphate (R09399, EC 6.3.2.31). Catalysed by coenzyme F420-0:L-glutamate ligase / coenzyme F420-1:gamma-L-glutamate ligase: G3A49_12670.
Step 6: Coenzyme F420-1 <=> Coenzyme F420. Coenzyme F420-1 + GTP + L-Glutamate <=> Coenzyme F420 + GDP + Orthophosphate (R09400, EC 6.3.2.34). Catalysed by coenzyme F420-0:L-glutamate ligase / coenzyme F420-1:gamma-L-glutamate ligase: G3A49_12670.

[Reaction sequence 2]
Step 1: D-Gluconic acid <=> 2-Dehydro-3-deoxy-D-gluconate. D-Gluconic acid <=> 2-Dehydro-3-deoxy-D-gluconate + H2O (R01538, EC 4.2.1.140). Catalysed by gluconate/galactonate dehydratase: G3A49_10595.
Step 2: 2-Dehydro-3-deoxy-D-gluconate <=> 2-Dehydro-3-deoxy-6-phospho-D-gluconate. ATP + 2-Dehydro-3-deoxy-D-gluconate <=> ADP + 2-Dehydro-3-deoxy-6-phospho-D-gluconate (R01541, EC 2.7.1.45). Catalysed by 2-dehydro-3-deoxygluconokinase: G3A49_02795, G3A49_05325, G3A49_07825.
Step 3: 2-Dehydro-3-deoxy-6-phospho-D-gluconate <=> D-Glyceraldehyde 3-phosphate + Pyruvate (R05605, EC 4.1.2.14). Catalysed by 2-dehydro-3-deoxyphosphogluconate aldolase / (4S)-4-hydroxy-2-oxoglutarate aldolase: eda (G3A49_04720), G3A49_05320, eda (G3A49_07830).
Step 4: D-Glyceraldehyde 3-phosphate <=> 3-Phospho-D-glyceroyl phosphate. D-Glyceraldehyde 3-phosphate + Orthophosphate + NAD+ <=> 3-Phospho-D-glyceroyl phosphate + NADH + H+ (R01061, EC 1.2.1.12, 1.2.1.59). Catalysed by glyceraldehyde 3-phosphate dehydrogenase (phosphorylating): gap (G3A49_02495); glyceraldehyde-3-phosphate dehydrogenase (NAD(P)+) (phosphorylating): G3A49_02475. Alternatively: D-Glyceraldehyde 3-phosphate + Orthophosphate + NADP+ <=> 3-Phospho-D-glyceroyl phosphate + NADPH + H+ (R01063, EC 1.2.1.59). Catalysed by glyceraldehyde-3-phosphate dehydrogenase (NAD(P)+) (phosphorylating): G3A49_02475.
Step 5: 3-Phospho-D-glyceroyl phosphate <=> 3-Phospho-D-glycerate. ATP + 3-Phospho-D-glycerate <=> ADP + 3-Phospho-D-glyceroyl phosphate (R01512, EC 2.7.2.3). Catalysed by phosphoglycerate kinase: G3A49_02490.

[Reaction sequence 3]
Step 1: Nitrate <=> Nitrite. Nitrite + Acceptor + H2O <=> Nitrate + Reduced acceptor (R00798, EC 1.7.99.-). Catalysed by nitrate reductase / nitrite oxidoreductase, alpha subunit: G3A49_07920; nitrate reductase / nitrite oxidoreductase, beta subunit: G3A49_07915; assimilatory nitrate reductase catalytic subunit: G3A49_12545.
Step 2: Nitrite <=> Ammonia. Ammonia + 2 H2O + 6 Oxidized ferredoxin <=> Nitrite + 6 Reduced ferredoxin + 6 H+ (R00790, EC 1.7.7.1). Catalysed by ferredoxin-nitrite reductase: G3A49_12220, G3A49_12555.

[Reaction sequence 4]
Step 1: Phosphoenolpyruvate + CO2 <=> Oxaloacetate. Orthophosphate + Oxaloacetate <=> H2O + Phosphoenolpyruvate + CO2 (R00345, EC 4.1.1.31). Catalysed by phosphoenolpyruvate carboxylase: ppc (G3A49_16800).
Step 2: Oxaloacetate <=> (S)-Malate. (S)-Malate + NAD+ <=> Oxaloacetate + NADH + H+ (R00342, EC 1.1.1.37). Catalysed by malate dehydrogenase: G3A49_00355.

[Reaction sequence 5 (genes listed for only part of it)]
Step 1: Acetyl-CoA <=> Pyruvate. 2 Reduced ferredoxin + Acetyl-CoA + CO2 + 2 H+ <=> 2 Oxidized ferredoxin + Pyruvate + CoA (R01196, EC 1.2.7.1, 1.2.7.11). Catalysed by pyruvate ferredoxin oxidoreductase alpha subunit: G3A49_09725; pyruvate ferredoxin oxidoreductase beta subunit: G3A49_09720; 2-oxoglutarate/2-oxoacid ferredoxin oxidoreductase subunit alpha: G3A49_04445; 2-oxoglutarate/2-oxoacid ferredoxin oxidoreductase subunit beta: G3A49_04440.
Step 2: Pyruvate <=> Phosphoenolpyruvate. ATP + Pyruvate + H2O <=> AMP + Phosphoenolpyruvate + Orthophosphate (R00199, EC 2.7.9.2). Catalysed by pyruvate, water dikinase: ppsA (G3A49_04085).
Step 3: Phosphoenolpyruvate <=> Oxaloacetate. Reaction R00345 (ppc), as in step 1 of reaction sequence 4.
Step 4: Oxaloacetate <=> (S)-Malate. Reaction R00342 (G3A49_00355), as in step 2 of reaction sequence 4.
Step 5: (S)-Malate <=> Fumarate. (S)-Malate <=> Fumarate + H2O (R01082, EC 4.2.1.2). Catalysed by fumarate hydratase, class II: G3A49_18345.
Step 6: Fumarate <=> Succinate. Quinone + Succinate <=> Hydroquinone + Fumarate (R02164, EC 1.3.5.1). Catalysed by succinate dehydrogenase flavoprotein subunit: G3A49_17725; succinate dehydrogenase iron-sulfur subunit: G3A49_17730; succinate dehydrogenase cytochrome b subunit: sdhC (G3A49_17740); succinate dehydrogenase membrane anchor subunit: G3A49_17735.
Step 7: Succinate <=> Succinyl-CoA. ATP + Succinate + CoA <=> ADP + Orthophosphate + Succinyl-CoA (R00405, EC 6.2.1.5). Catalysed by succinyl-CoA synthetase alpha subunit: sucD (G3A49_15545); succinyl-CoA synthetase beta subunit: sucC (G3A49_15550).
Step 8: Succinyl-CoA <=> 2-Oxoglutarate. 2 Reduced ferredoxin + Succinyl-CoA + CO2 + 2 H+ <=> 2 Oxidized ferredoxin + 2-Oxoglutarate + CoA (R01197, EC 1.2.7.11, 1.2.7.3). Catalysed by 2-oxoglutarate/2-oxoacid ferredoxin oxidoreductase subunit alpha: G3A49_04445; 2-oxoglutarate/2-oxoacid ferredoxin oxidoreductase subunit beta: G3A49_04440.
Step 9: 2-Oxoglutarate <=> Isocitrate. Isocitrate + NADP+ <=> 2-Oxoglutarate + CO2 + NADPH + H+ (R00267, EC 1.1.1.42). Catalysed by isocitrate dehydrogenase: icd (G3A49_16640).
Step 10: Isocitrate <=> cis-Aconitate. Isocitrate <=> cis-Aconitate + H2O (R01900, EC 4.2.1.3). Catalysed by aconitate hydratase: G3A49_02760, G3A49_12765.
Step 11: cis-Aconitate <=> Citrate. Citrate <=> cis-Aconitate + H2O (R01325, EC 4.2.1.3). Catalysed by aconitate hydratase: G3A49_02760, G3A49_12765.
Step 12: Citrate <=> (3S)-Citryl-CoA. Reaction R01322. No gene is listed for this step.
Step 13: (3S)-Citryl-CoA <=> Oxaloacetate + Acetyl-CoA. Reaction R00354. No gene is listed for this step.

[Reaction sequence 6 (genes listed for only part of it)]
Step 1: Acetyl-CoA <=> Pyruvate. Reaction R01196 (G3A49_09725, G3A49_09720, G3A49_04445, G3A49_04440), as in step 1 of reaction sequence 5.
Step 2: Pyruvate <=> Phosphoenolpyruvate. Reaction R00199 (ppsA), as in step 2 of reaction sequence 5.
Step 3: Phosphoenolpyruvate <=> Oxaloacetate. Reaction R00345 (ppc), as in step 1 of reaction sequence 4.
Step 4: Oxaloacetate <=> (S)-Malate. Reaction R00342 (G3A49_00355), as in step 2 of reaction sequence 4.
Step 5: (S)-Malate <=> Fumarate. Reaction R01082 (G3A49_18345), as in step 5 of reaction sequence 5.
Step 6: Fumarate <=> Succinate. Reaction R02164 (G3A49_17725, G3A49_17730, sdhC, G3A49_17735), as in step 6 of reaction sequence 5.
Step 7: Succinate <=> Succinyl-CoA. Reaction R00405 (sucD, sucC), as in step 7 of reaction sequence 5.
Step 8: Succinyl-CoA <=> Succinate semialdehyde. Reaction R09280. No gene is listed for this step.
Step 9: Succinate semialdehyde <=> 4-Hydroxybutanoic acid. Reaction R09281. No gene is listed for this step.
Step 10: 4-Hydroxybutanoic acid <=> 4-Hydroxybutyryl-CoA. Reaction R09279. No gene is listed for this step.
Step 11: 4-Hydroxybutyryl-CoA <=> Crotonoyl-CoA. Reaction R10782. No gene is listed for this step.
Step 12: Crotonoyl-CoA <=> (S)-3-Hydroxybutanoyl-CoA. (S)-3-Hydroxybutanoyl-CoA <=> Crotonoyl-CoA + H2O (R03026, EC 4.2.1.17). Catalysed by enoyl-CoA hydratase / 3-hydroxyacyl-CoA dehydrogenase: G3A49_17760.
Step 13: (S)-3-Hydroxybutanoyl-CoA <=> Acetoacetyl-CoA. (S)-3-Hydroxybutanoyl-CoA + NAD+ <=> Acetoacetyl-CoA + NADH + H+ (R01975, EC 1.1.1.35). Catalysed by enoyl-CoA hydratase / 3-hydroxyacyl-CoA dehydrogenase: G3A49_17760.
Step 14: Acetoacetyl-CoA <=> Acetyl-CoA. 2 Acetyl-CoA <=> CoA + Acetoacetyl-CoA (R00238, EC 2.3.1.16, 2.3.1.9). Catalysed by acetyl-CoA C-acetyltransferase: G3A49_04200, G3A49_05715, G3A49_08355; acetyl-CoA acyltransferase: G3A49_12565.

[Reaction sequence 7 (genes listed for only part of it)]
Step 1: Oxaloacetate + Acetyl-CoA <=> Citrate. Citrate + CoA <=> Acetyl-CoA + H2O + Oxaloacetate (R00351, EC 2.3.3.1). Catalysed by citrate synthase: G3A49_02415.
Step 2: Citrate <=> cis-Aconitate. Reaction R01325 (G3A49_02760, G3A49_12765), as in step 11 of reaction sequence 5.
Step 3: cis-Aconitate <=> Isocitrate. Reaction R01900 (G3A49_02760, G3A49_12765), as in step 10 of reaction sequence 5.
Step 4: Isocitrate <=> Oxalosuccinate. Isocitrate + NADP+ <=> Oxalosuccinate + NADPH + H+ (R01899, EC 1.1.1.42). Catalysed by isocitrate dehydrogenase: icd.
Step 5: Oxalosuccinate <=> 2-Oxoglutarate. Oxalosuccinate <=> 2-Oxoglutarate + CO2 (R00268, EC 1.1.1.42). Catalysed by isocitrate dehydrogenase: icd.
Step 6: 2-Oxoglutarate <=> L-Glutamate. L-Glutamate + NADP+ + H2O <=> 2-Oxoglutarate + Ammonia + NADPH + H+ (R00248, EC 1.4.1.3). Catalysed by glutamate dehydrogenase (NAD(P)+): G3A49_07510, G3A49_10415, G3A49_10425.
Step 7: L-Glutamate <=> L-threo-3-Methylaspartate. Reaction R00262. No gene is listed for this step.
Step 8: L-threo-3-Methylaspartate <=> Mesaconate. Reaction R03696. No gene is listed for this step.
Step 9: Mesaconate <=> 2-Methylfumaryl-CoA. Reaction R10904. No gene is listed for this step.
Step 10: 2-Methylfumaryl-CoA <=> L-erythro-3-Methylmalyl-CoA. Reaction R05076. No gene is listed for this step.
Step 11: L-erythro-3-Methylmalyl-CoA <=> Glyoxylate. Reaction R00934. No gene is listed for this step.
Step 12: Glyoxylate + Acetyl-CoA <=> L-Malyl-CoA. L-Malyl-CoA <=> Acetyl-CoA + Glyoxylate (R00473, EC 4.1.3.24). Catalysed by bifunctional (S)-malyl-CoA lyase/thioesterase: G3A49_07690, G3A49_12900.
Step 13: L-Malyl-CoA <=> (S)-Malate. L-Malyl-CoA + H2O <=> (S)-Malate + CoA (R10612, EC 3.1.2.30). Catalysed by bifunctional (S)-malyl-CoA lyase/thioesterase: G3A49_07690, G3A49_12900.
Step 14: (S)-Malate <=> Oxaloacetate. Reaction R00342 (G3A49_00355), as in step 2 of reaction sequence 4.

[Reaction sequence 8 (genes listed for only part of it)]
Step 1: CO2 + D-Ribulose 1,5-bisphosphate <=> 3-Phospho-D-glycerate. D-Ribulose 1,5-bisphosphate + CO2 + H2O <=> 2 3-Phospho-D-glycerate (R00024, EC 4.1.1.39). Catalysed by ribulose-bisphosphate carboxylase large chain: rbcL (G3A49_04835).
Step 2: 3-Phospho-D-glycerate <=> 3-Phospho-D-glyceroyl phosphate. Reaction R01512 (G3A49_02490), as in step 5 of reaction sequence 2.
Step 3: 3-Phospho-D-glyceroyl phosphate <=> D-Glyceraldehyde 3-phosphate. Reaction R01061 (gap, G3A49_02475), as in step 4 of reaction sequence 2. Alternatively: Reaction R01063 (G3A49_02475), as in step 4 of reaction sequence 2.
Step 4: D-Glyceraldehyde 3-phosphate <=> Glycerone phosphate (R01015, EC 5.3.1.1). Catalysed by triosephosphate isomerase (TIM): tpiA (G3A49_09700).
Step 5: D-Glyceraldehyde 3-phosphate + Glycerone phosphate <=> D-Fructose 1,6-bisphosphate. D-Fructose 1,6-bisphosphate <=> Glycerone phosphate + D-Glyceraldehyde 3-phosphate (R01068, EC 4.1.2.13). Catalysed by fructose-bisphosphate aldolase / 2-amino-3,7-dideoxy-D-threo-hept-6-ulosonate synthase: G3A49_03975.
Step 6: D-Fructose 1,6-bisphosphate <=> D-Fructose 6-phosphate. D-Fructose 1,6-bisphosphate + H2O <=> D-Fructose 6-phosphate + Orthophosphate (R00762, EC 3.1.3.11). Catalysed by fructose-1,6-bisphosphatase I: G3A49_10390, G3A49_14080.
Step 7: D-Fructose 6-phosphate + D-Glyceraldehyde 3-phosphate <=> D-Erythrose 4-phosphate + D-Xylulose 5-phosphate. Reaction R01067. No gene is listed for this step.
Step 8: D-Erythrose 4-phosphate + Glycerone phosphate <=> Sedoheptulose 1,7-bisphosphate. Reaction R01829. No gene is listed for this step.
Step 9: From the product of step 7: D-Erythrose 4-phosphate + D-Fructose 6-phosphate <=> Sedoheptulose 7-phosphate + D-Glyceraldehyde 3-phosphate. Reaction R08575. No gene is listed for this step.
Step 10: From the product of step 8: Sedoheptulose 1,7-bisphosphate <=> Sedoheptulose 7-phosphate. Reaction R01845. No gene is listed for this step.
Step 11: Sedoheptulose 7-phosphate + D-Glyceraldehyde 3-phosphate <=> D-Ribose 5-phosphate + D-Xylulose 5-phosphate. Reaction R01641. No gene is listed for this step.
Step 12: D-Ribose 5-phosphate <=> D-Ribulose 5-phosphate (R01056, EC 5.3.1.6). Catalysed by ribose 5-phosphate isomerase A: rpiA (G3A49_01365).
Step 13: From the product of step 11: D-Xylulose 5-phosphate <=> D-Ribulose 5-phosphate. Reaction R01529. No gene is listed for this step.
Step 14: D-Ribulose 5-phosphate <=> D-Ribulose 1,5-bisphosphate. Reaction R01523. No gene is listed for this step.

[Reaction sequence 9 (genes listed for only part of it)]
Step 1: Glycine <=> L-Serine. 5,10-Methylenetetrahydrofolate + Glycine + H2O <=> Tetrahydrofolate + L-Serine (R00945, EC 2.1.2.1). Catalysed by glycine hydroxymethyltransferase: G3A49_07155, G3A49_17905.
Step 2: L-Serine <=> Hydroxypyruvate. L-Serine + Glyoxylate <=> Hydroxypyruvate + Glycine (R00588, EC 2.6.1.45). Catalysed by alanine-glyoxylate transaminase / serine-glyoxylate transaminase / serine-pyruvate transaminase: G3A49_17060.
Step 3: Hydroxypyruvate <=> D-Glycerate. Reaction R01388. No gene is listed for this step.
Step 4: D-Glycerate <=> 2-Phospho-D-glycerate. D-Glycerate + ATP <=> 2-Phospho-D-glycerate + ADP (R08572, EC 2.7.1.165). Catalysed by glycerate 2-kinase: G3A49_10885.
Step 5: 2-Phospho-D-glycerate <=> Phosphoenolpyruvate. 2-Phospho-D-glycerate <=> Phosphoenolpyruvate + H2O (R00658, EC 4.2.1.11). Catalysed by enolase 1/2/3: eno (G3A49_17550).
Step 6: Phosphoenolpyruvate <=> Oxaloacetate. Reaction R00345 (ppc), as in step 1 of reaction sequence 4.
Step 7: Oxaloacetate <=> (S)-Malate. Reaction R00342 (G3A49_00355), as in step 2 of reaction sequence 4.
Step 8: (S)-Malate <=> L-Malyl-CoA. Reaction R01256. No gene is listed for this step.
Step 9: L-Malyl-CoA <=> Glyoxylate. Reaction R00473 (G3A49_07690, G3A49_12900), as in step 12 of reaction sequence 7.
Step 10: Glyoxylate <=> Glycine. Reaction R00588 (G3A49_17060), as in step 2 of reaction sequence 9.

[Reaction sequence 10 (genes listed for only part of it)]
Step 1: D-Gluconic acid <=> 2-Dehydro-3-deoxy-D-gluconate. Reaction R01538 (G3A49_10595), as in step 1 of reaction sequence 2.
Step 2: 2-Dehydro-3-deoxy-D-gluconate <=> D-Glyceraldehyde + Pyruvate. Reaction R08570. No gene is listed for this step.
Step 3: New starting compound: D-Galactonate <=> 2-Dehydro-3-deoxy-D-galactonate. D-Galactonate <=> 2-Dehydro-3-deoxy-D-galactonate + H2O (R03033, EC 4.2.1.140, 4.2.1.6). Catalysed by galactonate dehydratase: dgoD (G3A49_05310); gluconate/galactonate dehydratase: G3A49_10595.
Step 4: 2-Dehydro-3-deoxy-D-galactonate <=> D-Glyceraldehyde + Pyruvate. Reaction R10616. No gene is listed for this step.
Step 5: D-Glyceraldehyde <=> D-Glycerate. D-Glyceraldehyde + H2O + Oxidized ferredoxin <=> D-Glycerate + H+ + Reduced ferredoxin (R08571, EC 1.2.7.5). Catalysed by aldehyde:ferredoxin oxidoreductase: G3A49_07560, G3A49_07600, G3A49_14365.

[Reaction sequence 11 (genes listed for only part of it)]
Step 1: L-Aspartate <=> 4-Phospho-L-aspartate. ATP + L-Aspartate <=> ADP + 4-Phospho-L-aspartate (R00480, EC 2.7.2.4). Catalysed by aspartate kinase: G3A49_00425.
Step 2: 4-Phospho-L-aspartate <=> L-Aspartate 4-semialdehyde. L-Aspartate 4-semialdehyde + Orthophosphate + NADP+ <=> 4-Phospho-L-aspartate + NADPH + H+ (R02291, EC 1.2.1.11). Catalysed by aspartate-semialdehyde dehydrogenase: asd (G3A49_15660).
Step 3: L-Aspartate 4-semialdehyde <=> L-2,4-Diaminobutanoate. L-Glutamate + L-Aspartate 4-semialdehyde <=> 2-Oxoglutarate + L-2,4-Diaminobutanoate (R06977, EC 2.6.1.76). Catalysed by diaminobutyrate-2-oxoglutarate transaminase: G3A49_06955, G3A49_07555.
Step 4: L-2,4-Diaminobutanoate <=> N(gamma)-Acetyldiaminobutyrate. Reaction R06978. No gene is listed for this step.
Step 5: N(gamma)-Acetyldiaminobutyrate <=> Ectoine. Reaction R06979. No gene is listed for this step.

[Reaction sequence 12 (genes listed for only part of it)]
Step 1: beta-D-Glucose 6-phosphate <=> D-Glucono-1,5-lactone 6-phosphate. beta-D-Glucose 6-phosphate + NAD+ <=> D-Glucono-1,5-lactone 6-phosphate + NADH + H+ (R10907, EC 1.1.1.388). Catalysed by NAD+ dependent glucose-6-phosphate dehydrogenase: G3A49_02635, G3A49_06695.
Step 2: D-Glucono-1,5-lactone 6-phosphate <=> 6-Phospho-D-gluconate. Reaction R02035. No gene is listed for this step.
Step 3: 6-Phospho-D-gluconate <=> D-Ribulose 5-phosphate. 6-Phospho-D-gluconate + NADP+ <=> D-Ribulose 5-phosphate + CO2 + NADPH + H+ (R01528, EC 1.1.1.44). Catalysed by 6-phosphogluconate dehydrogenase: gnd (G3A49_12010). Alternatively: 6-Phospho-D-gluconate + NAD+ <=> D-Ribulose 5-phosphate + CO2 + NADH + H+ (R10221, EC 1.1.1.343). Catalysed by 6-phosphogluconate dehydrogenase: gnd.

[Further reactions]
- Acetyl-CoA <=> Malonyl-CoA. ATP + Acetyl-CoA + HCO3- <=> ADP + Orthophosphate + Malonyl-CoA (R00742, EC 6.4.1.2). Catalysed by acetyl-CoA/propionyl-CoA/long-chain acyl-CoA carboxylase, biotin carboxylase, biotin carboxyl carrier protein: G3A49_15655; acetyl-CoA/propionyl-CoA carboxylase carboxyl transferase subunit: G3A49_15580; acetyl-CoA/propionyl-CoA carboxylase, PccX subunit: G3A49_15585.
- Propanoyl-CoA <=> (S)-Methylmalonyl-CoA. ATP + Propanoyl-CoA + HCO3- <=> ADP + Orthophosphate + (S)-Methylmalonyl-CoA (R01859, EC 6.4.1.3). Catalysed by acetyl-CoA/propionyl-CoA/long-chain acyl-CoA carboxylase, biotin carboxylase, biotin carboxyl carrier protein: G3A49_15655; acetyl-CoA/propionyl-CoA carboxylase carboxyl transferase subunit: G3A49_15580; acetyl-CoA/propionyl-CoA carboxylase, PccX subunit: G3A49_15585.
- (S)-Methylmalonyl-CoA <=> (R)-Methylmalonyl-CoA. (R)-Methylmalonyl-CoA <=> (S)-Methylmalonyl-CoA (R02765, EC 5.1.99.1). Catalysed by methylmalonyl-CoA/ethylmalonyl-CoA epimerase: G3A49_05695, mce (G3A49_10085).
- (R)-Methylmalonyl-CoA <=> Succinyl-CoA (R00833, EC 5.4.99.2). Catalysed by methylmalonyl-CoA mutase, N-terminal domain: G3A49_04470, G3A49_10105; methylmalonyl-CoA mutase, C-terminal domain: G3A49_04180.
- Catechol <=> 2-Hydroxymuconate semialdehyde. Catechol + Oxygen <=> 2-Hydroxymuconate semialdehyde (R00816, EC 1.13.11.2). Catalysed by catechol 2,3-dioxygenase: G3A49_02205.
- 4-Methylcatechol <=> 2-Hydroxy-5-methyl-cis,cis-muconic semialdehyde. 4-Methylcatechol + Oxygen <=> 2-Hydroxy-5-methyl-cis,cis-muconic semialdehyde (R05295, EC 1.13.11.2). Catalysed by catechol 2,3-dioxygenase: G3A49_02205.
- (2S)-Ethylmalonyl-CoA <=> (2R)-Ethylmalonyl-CoA (R09979, EC 5.1.99.1). Catalysed by methylmalonyl-CoA/ethylmalonyl-CoA epimerase: G3A49_05695, mce.
- 5-Aminopentanoate <=> 5-Oxopentanoate. 5-Aminopentanoate + 2-Oxoglutarate <=> 5-Oxopentanoate + L-Glutamate (R02274, EC 2.6.1.48). Catalysed by 4-aminobutyrate aminotransferase / (S)-3-amino-2-methylpropionate transaminase / 5-aminovalerate transaminase: G3A49_06840.
- 5-Oxopentanoate <=> Glutarate. 5-Oxopentanoate + NAD+ + H2O <=> Glutarate + NADH + H+ (R02401, EC 1.2.1.20). Catalysed by succinate-semialdehyde dehydrogenase / glutarate-semialdehyde dehydrogenase: G3A49_06845.
- Glutaryl-CoA <=> Crotonoyl-CoA. Glutaryl-CoA + Electron-transferring flavoprotein <=> Crotonoyl-CoA + Reduced electron-transferring flavoprotein + CO2 (R02488, EC 1.3.8.6). Catalysed by glutaryl-CoA dehydrogenase: G3A49_01435.
- D-Fructose 6-phosphate <=> alpha-D-Glucose 6-phosphate. alpha-D-Glucose 6-phosphate <=> D-Fructose 6-phosphate (R13199, EC 5.3.1.9). Catalysed by glucose-6-phosphate isomerase: G3A49_12820.
- alpha-D-Glucose 6-phosphate <=> beta-D-Glucose 6-phosphate (R02739, EC 5.3.1.9). Catalysed by glucose-6-phosphate isomerase: G3A49_12820.
- Phenylacetic acid <=> Phenylacetyl-CoA. ATP + Phenylacetic acid + CoA <=> AMP + Diphosphate + Phenylacetyl-CoA (R02539, EC 6.2.1.30). Catalysed by phenylacetate-CoA ligase: G3A49_05710.
- Phenylacetyl-CoA <=> 2-(1,2-Epoxy-1,2-dihydrophenyl)acetyl-CoA. Phenylacetyl-CoA + Oxygen + NADPH + H+ <=> 2-(1,2-Epoxy-1,2-dihydrophenyl)acetyl-CoA + H2O + NADP+ (R09838, EC 1.14.13.149). Catalysed by ring-1,2-phenylacetyl-CoA epoxidase subunit PaaA: paaA (G3A49_05640); ring-1,2-phenylacetyl-CoA epoxidase subunit PaaB: G3A49_05645; ring-1,2-phenylacetyl-CoA epoxidase subunit PaaC: paaC (G3A49_05650).
- (3S)-3-Hydroxyadipyl-CoA <=> 3-Oxoadipyl-CoA. (3S)-3-Hydroxyadipyl-CoA + NAD+ <=> 3-Oxoadipyl-CoA + NADH + H+ (R06941, EC 1.1.1.157). Catalysed by 3-hydroxybutyryl-CoA dehydrogenase: G3A49_05725, G3A49_10380.
- 3-Oxoadipyl-CoA <=> Succinyl-CoA. Succinyl-CoA + Acetyl-CoA <=> CoA + 3-Oxoadipyl-CoA (R00829, EC 2.3.1.16). Catalysed by acetyl-CoA acyltransferase: G3A49_12565.
- 5-Formyl-5,6,7,8-tetrahydromethanopterin <=> 5,10-Methenyltetrahydromethanopterin. 5,10-Methenyltetrahydromethanopterin + H2O <=> 5-Formyl-5,6,7,8-tetrahydromethanopterin + H+ (R03464, EC 3.5.4.27). Catalysed by methenyltetrahydromethanopterin cyclohydrolase: G3A49_16560.
- 5,10-Methylenetetrahydromethanopterin <=> 5-Methyl-5,6,7,8-tetrahydromethanopterin. 5,10-Methylenetetrahydromethanopterin + Reduced coenzyme F420 <=> 5-Methyl-5,6,7,8-tetrahydromethanopterin + Coenzyme F420 (R04464, EC 1.5.98.2). Catalysed by 5,10-methylenetetrahydromethanopterin reductase: G3A49_12675.
- Acetate <=> Acetyl-CoA. ATP + Acetate + CoA <=> AMP + Diphosphate + Acetyl-CoA (R00235, EC 6.2.1.1). Catalysed by acetyl-CoA synthetase: acs (G3A49_04475), acs (G3A49_05190), acs (G3A49_05200), G3A49_09375, G3A49_11045.
- 10-Formyltetrahydrofolate <=> 5,10-Methenyltetrahydrofolate. 5,10-Methenyltetrahydrofolate + H2O <=> 10-Formyltetrahydrofolate + H+ (R01655, EC 3.5.4.9). Catalysed by methylenetetrahydrofolate dehydrogenase (NADP+) / methenyltetrahydrofolate cyclohydrolase: folD (G3A49_17920).
- 5,10-Methenyltetrahydrofolate <=> 5,10-Methylenetetrahydrofolate. 5,10-Methylenetetrahydrofolate + NADP+ <=> 5,10-Methenyltetrahydrofolate + NADPH (R01220, EC 1.5.1.5). Catalysed by methylenetetrahydrofolate dehydrogenase (NADP+) / methenyltetrahydrofolate cyclohydrolase: folD.
- Maleamate <=> Maleic acid. Maleic acid + Ammonia <=> Maleamate + H2O (R03540, EC 3.5.1.107). Catalysed by maleamate amidohydrolase: G3A49_05940.
- (2R)-O-Phospho-3-sulfolactate <=> (2R)-3-Sulfolactate. (2R)-O-Phospho-3-sulfolactate + H2O <=> (2R)-3-Sulfolactate + Orthophosphate (R05789, EC 3.1.3.71). Catalysed by 2-phosphosulfolactate phosphatase: G3A49_07770.
- (2R)-3-Sulfolactate <=> 3-Sulfopyruvate. (2R)-3-Sulfolactate + NAD+ <=> 3-Sulfopyruvate + NADH + H+ (R07136, EC 1.1.1.37). Catalysed by malate dehydrogenase: G3A49_00355.
- (S)-Malate <=> Pyruvate + CO2. (S)-Malate + NADP+ <=> Pyruvate + CO2 + NADPH + H+ (R00216, EC 1.1.1.40). Catalysed by malate dehydrogenase (oxaloacetate-decarboxylating)(NADP+): G3A49_14235, G3A49_15405.
- 3'-Phosphoadenylyl sulfate <=> Sulfite. Thioredoxin + 3'-Phosphoadenylyl sulfate <=> Thioredoxin disulfide + Sulfite + Adenosine 3',5'-bisphosphate (R02021, EC 1.8.4.8). Catalysed by phosphoadenosine phosphosulfate reductase: G3A49_08620, G3A49_08625.
- 2-Oxo-2,3-dihydrofuran-5-acetate <=> 3-Oxoadipate. 2-Oxo-2,3-dihydrofuran-5-acetate + H2O <=> 3-Oxoadipate (R02991, EC 3.1.1.24). Catalysed by 3-oxoadipate enol-lactonase: G3A49_01425.

The pathway described above: Microbial metabolism in diverse environments - Haloferax volcanii wsp1
KEGG pathway hale01120
Class: Pathway map
